One subsystem of Path2Models BMID000000142339, a genome-scale metabolic model of Mycobacterium canettii CIPT 140070017: 1 reaction and 1 gene.
The model assigns no subsystems; reactions are grouped by the KEGG pathway of their KEGG reaction, so a group may be only a fragment of its pathway. Arrows are two-way because the pipeline did not curate directions.

1. delta2-isopentenyl-diphosphate:tRNA isopentenyltransferase, EC 2.5.1.75, 2.5.1.8
   Dimethylallyl diphosphate + polynucleotide <-> diphosphate(3-) + tRNA containing 6-isopentenyladenosine  (intracellular)
   Genes: BN45_51107

Subsystem: Zeatin biosynthesis